1261071.4 (emmamglass/Gardnerella_Pangenome): Porphyrin and chlorophyll metabolism
Organism: Gardnerella vaginalis JCP8522
11 reactions and 13 genes.
The model file names no subsystems; reactions are grouped by the subsystem or pathway that their identifiers have in BiGG, VMH, KEGG or MetaCyc, so a group may be only a fragment of its pathway.
Gene identifiers with a prefix, such as fpra:CG447_11805, appear to be sequence matches in KEGG and can belong to other species.

- S-Adenosyl-L-methionine + Cobalt-precorrin 5B <=> S-Adenosyl-homocysteine + Cobalt-precorrin 6 + H+ in the cytosol. S-Adenosyl-L-Methionine:Cobalt-Precorrin-5B (C1)-Methyltransferase (EC 2.1.1.195), encoded by fpra:CG447_11805 or fpr:FP2_02770 or pth:PTH_0951.
- Co2+ + Sirohydrochlorin <=> Cobalt-precorrin 2 + 2 H+ in the cytosol. Anaerobic Cobalt Chelatase (EC 4.99.1.3), encoded by kal:KALB_1452.
- Mg-Protoporphyrin IX 13-monomethyl ester + H2O + A <=> 13(1)-Hydroxy-Mg-protoporphyrin IX 13-monomethyl ester + AH2 in the cytosol. rxn11665, encoded by cyj:Cyan7822_3999.
- 13(1)-Hydroxy-Mg-protoporphyrin IX 13-monomethyl ester + A <=> 13(1)-Oxo-Mg-protoporphyrin IX 13-monomethyl ester + AH2 in the cytosol. rxn11666, encoded by cyj:Cyan7822_3999.
- 13(1)-Oxo-Mg-protoporphyrin IX 13-monomethyl ester + A <=> Divinylprotochlorophyllide + AH2 in the cytosol. rxn11667, encoded by cyj:Cyan7822_3999.
- L-Glutamate1-semialdehyde <=> 5-Aminolevulinate in the cytosol. (S)-4-Amino-5-oxopentanoate 4,5-aminomutase (EC 5.4.3.8), encoded by ckp:ckrop_1905.
- Mg + Protoporphyrin + H2O + ATP <=> Mg-protoporphyrin IX + ADP + Phosphate + 3 H+ in the cytosol. Magnesium-protoporphyrin IX chelatase (EC 6.6.1.1), encoded by mka:MK0192 or ssan:NX02_18490.
- Adenosyl cobyrinate diamide + 4 H2O + 4 ATP + 4 L-Glutamine <=> Adenosylcobyric acid + 4 ADP + 4 Phosphate + 4 L-Glutamate + 4 H+ in the cytosol. adenosylcobyric acid synthase (glutamine-hydrolysing) (EC 6.3.5.10), encoded by fpra:CG447_11875.
- tRNA-Glu + ATP + L-Glutamate <=> L-Glutamyl-tRNA-Glu + PPi + AMP + H+ in the cytosol. Glutamate--Trna Ligase (EC 6.1.1.17, 6.1.1.24), encoded by gvh:HMPREF9231_0209 or bast:BAST_1520.
- alpha-Ribazole 5'-phosphate + H2O => alpha-Ribazole + Phosphate in the cytosol. alpha-ribazole 5-phosphate phosphatase (EC 3.1.3.73), encoded by mau:Micau_4660.
- CoproporphyrinogenIII + 2 S-Adenosyl-L-methionine <=> ProtoporphyrinogenIX + 2 5'-Deoxyadenosine + 2 CO2 + 2 L-Methionine in the cytosol. Coproporphyrinogen-Iii:S-Adenosyl-L-Methionine Oxidoreductase(Decarboxylating) (EC 1.3.98.3, 1.3.99.22), encoded by dfo:Dform_00671.

Genes: fpra:CG447_11805, fpr:FP2_02770, pth:PTH_0951, kal:KALB_1452, gvh:HMPREF9231_0209, bast:BAST_1520, cyj:Cyan7822_3999, ckp:ckrop_1905, mka:MK0192, ssan:NX02_18490, fpra:CG447_11875, mau:Micau_4660, dfo:Dform_00671